Cardiolipin Biosynthesis CL(11:0/17:0/17:0/i-19:0) (SMP0610406)

Organism: Rattus norvegicus
Category: Metabolite Pathway / Metabolic
Propagated by homology from SMP0184903

Summary:
Cardiolipin (CL) is an important component of the inner mitochondrial membrane where it constitutes about 20% of the total lipid composition. It is essential for the optimal function of numerous enzymes that are involved in mitochondrial energy metabolism (Wikipedia). Cardiolipin biosynthesis occurs mainly in the mitochondria, but there also exists an alternative synthesis route for CDP-diacylglycerol that takes place in the endoplasmic reticulum. This second route may supplement this pathway. All membrane-localized enzymes are coloured dark green in the image. First, dihydroxyacetone phosphate (or glycerone phosphate) from glycolysis is used by the cytosolic enzyme glycerol-3-phosphate dehydrogenase [NAD(+)] to synthesize sn-glycerol 3-phosphate. Second, the mitochondrial outer membrane enzyme glycerol-3-phosphate acyltransferase esterifies an acyl-group to the sn-1 position of sn-glycerol 3-phosphate to form 1-acyl-sn-glycerol 3-phosphate (lysophosphatidic acid or LPA). Third, the enzyme 1-acyl-sn-glycerol-3-phosphate acyltransferase converts LPA into phosphatidic acid (PA or 1,2-diacyl-sn-glycerol 3-phosphate) by esterifying an acyl-group to the sn-2 position of the glycerol backbone. PA is then transferred to the inner mitochondrial membrane to continue cardiolipin synthesis. Fourth, magnesium-dependent phosphatidate cytidylyltransferase catalyzes the conversion of PA into CDP-diacylglycerol. Fifth, CDP-diacylglycerol--glycerol-3-phosphate 3-phosphatidyltransferase synthesizes phosphatidylglycerophosphate (PGP). Sixth, phosphatidylglycerophosphatase and protein-tyrosine phosphatase dephosphorylates PGP to form phosphatidylglycerol (PG). Last, cardiolipin synthase catalyzes the synthesis of cardiolipin by transferring a phosphatidyl group from a second CDP-diacylglycerol to PG. It requires a divalent metal cation cofactor.

References:
PMID 15057822, PMID 22673903, PMID 15489334, PMID 15632090